Lysine biosynthesis - Campylobacter coli RM5611
KEGG pathway ccoi00300
Organism: Campylobacter coli RM5611 (Prokaryotes > Bacteria > Campylobacterota > Campylobacter)
Projected from a reference pathway through KEGG orthologs, so not all of it need apply to this organism.
Class: Metabolism > Amino acid metabolism

[Lysine biosynthesis, succinyl-DAP pathway, aspartate => lysine (module M00016, complete in this genome)]
(1) L-Aspartate => 4-Phospho-L-aspartate. ATP + L-Aspartate <=> ADP + 4-Phospho-L-aspartate (R00480, EC 2.7.2.4). Catalysed by aspartate kinase: YSU_02540.
(2) 4-Phospho-L-aspartate => L-Aspartate 4-semialdehyde. L-Aspartate 4-semialdehyde + Orthophosphate + NADP+ <=> 4-Phospho-L-aspartate + NADPH + H+ (R02291, EC 1.2.1.11). Catalysed by aspartate-semialdehyde dehydrogenase: YSU_03935.
(3) L-Aspartate 4-semialdehyde => (2S,4S)-4-Hydroxy-2,3,4,5-tetrahydrodipicolinate. L-Aspartate 4-semialdehyde + Pyruvate <=> (2S,4S)-4-Hydroxy-2,3,4,5-tetrahydrodipicolinate + H2O (R10147, EC 4.3.3.7). Catalysed by 4-hydroxy-tetrahydrodipicolinate synthase: YSU_05025.
(4) (2S,4S)-4-Hydroxy-2,3,4,5-tetrahydrodipicolinate => 2,3,4,5-Tetrahydrodipicolinate. 2,3,4,5-Tetrahydrodipicolinate + NAD+ + H2O <=> (2S,4S)-4-Hydroxy-2,3,4,5-tetrahydrodipicolinate + NADH + H+ (R04198, EC 1.17.1.8). Catalysed by 4-hydroxy-tetrahydrodipicolinate reductase: YSU_07855. Alternatively: 2,3,4,5-Tetrahydrodipicolinate + NADP+ + H2O <=> (2S,4S)-4-Hydroxy-2,3,4,5-tetrahydrodipicolinate + NADPH + H+ (R04199, EC 1.17.1.8). Catalysed by 4-hydroxy-tetrahydrodipicolinate reductase: YSU_07855.
(5) 2,3,4,5-Tetrahydrodipicolinate => N-Succinyl-2-L-amino-6-oxoheptanedioate. Succinyl-CoA + 2,3,4,5-Tetrahydrodipicolinate + H2O <=> CoA + N-Succinyl-2-L-amino-6-oxoheptanedioate (R04365, EC 2.3.1.117). Catalysed by 2,3,4,5-tetrahydropyridine-2,6-dicarboxylate N-succinyltransferase: YSU_00825.
(6) N-Succinyl-2-L-amino-6-oxoheptanedioate <=> N-Succinyl-LL-2,6-diaminoheptanedioate. N-Succinyl-LL-2,6-diaminoheptanedioate + 2-Oxoglutarate <=> N-Succinyl-2-L-amino-6-oxoheptanedioate + L-Glutamate (R04475, EC 2.6.1.17). Catalysed by acetylornithine/N-succinyldiaminopimelate aminotransferase: YSU_07780.
(7) N-Succinyl-LL-2,6-diaminoheptanedioate => LL-2,6-Diaminoheptanedioate. N-Succinyl-LL-2,6-diaminoheptanedioate + H2O <=> Succinate + LL-2,6-Diaminoheptanedioate (R02734, EC 3.5.1.18). Catalysed by succinyl-diaminopimelate desuccinylase: YSU_03805.
(8) LL-2,6-Diaminoheptanedioate <=> meso-2,6-Diaminoheptanedioate (R02735, EC 5.1.1.7). Catalysed by diaminopimelate epimerase: YSU_01275.
(9) meso-2,6-Diaminoheptanedioate => L-Lysine. meso-2,6-Diaminoheptanedioate <=> L-Lysine + CO2 (R00451, EC 4.1.1.20). Catalysed by diaminopimelate decarboxylase: YSU_07320.

[Further reactions]
meso-2,6-Diaminoheptanedioate => UDP-N-acetylmuramoyl-L-alanyl-gamma-D-glutamyl-meso-2,6-diaminopimelate. ATP + UDP-N-acetylmuramoyl-L-alanyl-D-glutamate + meso-2,6-Diaminoheptanedioate <=> ADP + Orthophosphate + UDP-N-acetylmuramoyl-L-alanyl-gamma-D-glutamyl-meso-2,6-diaminopimelate (R02788, EC 6.3.2.13). Catalysed by UDP-N-acetylmuramoyl-L-alanyl-D-glutamate--2,6-diaminopimelate ligase: YSU_00580.
UDP-N-acetylmuramoyl-L-alanyl-gamma-D-glutamyl-meso-2,6-diaminopimelate => UDP-N-acetylmuramoyl-L-alanyl-D-glutamyl-6-carboxy-L-lysyl-D-alanyl-D-alanine. ATP + UDP-N-acetylmuramoyl-L-alanyl-gamma-D-glutamyl-meso-2,6-diaminopimelate + D-Alanyl-D-alanine <=> ADP + Orthophosphate + UDP-N-acetylmuramoyl-L-alanyl-D-glutamyl-6-carboxy-L-lysyl-D-alanyl-D-alanine (R04617, EC 6.3.2.10). Catalysed by UDP-N-acetylmuramoyl-tripeptide--D-alanyl-D-alanine ligase: YSU_05080.
L-Homoserine <=> L-Aspartate 4-semialdehyde. L-Homoserine + NAD+ <=> L-Aspartate 4-semialdehyde + NADH + H+ (R01773, EC 1.1.1.3). Catalysed by homoserine dehydrogenase: YSU_08140.
L-Homoserine <=> L-Aspartate 4-semialdehyde. L-Homoserine + NADP+ <=> L-Aspartate 4-semialdehyde + NADPH + H+ (R01775, EC 1.1.1.3). Catalysed by homoserine dehydrogenase: YSU_08140.

[Compounds on the reference map, across all species]
Acetyl-CoA; 2-Oxoglutarate; L-Lysine; L-Aspartate; L-Homoserine; 2-Oxoadipate; L-Aspartate 4-semialdehyde; N6-(L-1,3-Dicarboxypropyl)-L-lysine; LL-2,6-Diaminoheptanedioate; meso-2,6-Diaminoheptanedioate; L-2-Aminoadipate; (R)-2-Hydroxybutane-1,2,4-tricarboxylate; 4-Phospho-L-aspartate; L-2-Amino-6-oxoheptanedioate; 2,3,4,5-Tetrahydrodipicolinate; (Z)-But-1-ene-1,2,4-tricarboxylate; L-2-Aminoadipate 6-semialdehyde; N6-Acetyl-LL-2,6-diaminoheptanedioate; N-Succinyl-LL-2,6-diaminoheptanedioate; N-Succinyl-2-L-amino-6-oxoheptanedioate; UDP-N-acetylmuramoyl-L-alanyl-gamma-D-glutamyl-meso-2,6-diaminopimelate; UDP-N-acetylmuramoyl-L-alanyl-D-glutamyl-6-carboxy-L-lysyl-D-alanyl-D-alanine; alpha-Aminoadipoyl-S-acyl enzyme; N-Acetyl-L-2-amino-6-oxopimelate; L-2-Aminoadipate adenylate; Homoisocitrate; L-Pyrrolysine; LysW-gamma-L-alpha-aminoadipate; LysW-gamma-L-alpha-aminoadipyl 6-phosphate; LysW-gamma-L-alpha-aminoadipate 6-semialdehyde; LysW-gamma-L-lysine; (2S,4S)-4-Hydroxy-2,3,4,5-tetrahydrodipicolinate; (2R,3R)-3-Methylornithine; (2R,3R)-3-Methylornithinyl-N6-lysine; (2R,3R)-3-Methylglutamyl-5-semialdehyde-N6-lysine

[Modules complete in this genome]
Lysine biosynthesis, succinyl-DAP pathway, aspartate => lysine (M00016)

[Related pathways]
Glycolysis / Gluconeogenesis; Citrate cycle (TCA cycle); Alanine, aspartate and glutamate metabolism; Glycine, serine and threonine metabolism; Peptidoglycan biosynthesis; Pyruvate metabolism
